One subsystem of bin15_IDBA_re-assembly_contigs.fa_assembly.RAST.mdl (vicru93/Community-scale-metabolic-modelling-in-AD), a genome-scale metabolic model of an organism or community that the file does not name: 10 reactions and 12 genes.
The model file names no subsystems; reactions are grouped by the subsystem or pathway that their identifiers have in BiGG, VMH, KEGG or MetaCyc, so a group may be only a fragment of its pathway.

1. ATP:pantothenate 4'-phosphotransferase, EC 2.7.1.33
   ATP + PAN -> ADP + H+ + 4-phosphopantothenate  (cytosol)
   Genes: bin15_IDBA_re-assembly_contigs.fa_assembly.RAST.CDS.1172_mRNA and bin15_IDBA_re-assembly_contigs.fa_assembly.RAST.CDS.1172
   Rhea 16374, 16376; KEGG R03018; MetaNetX MNXR103050, MNXR139165

2. (R)-4'-Phosphopantothenate:L-cysteine ligase, EC 6.3.2.5
   CTP + L-Cysteine + 4-phosphopantothenate -> PPi + CMP + 2 H+ + (R)-4'-Phosphopantothenoyl-L-cysteine  (cytosol)
   Genes: bin15_IDBA_re-assembly_contigs.fa_assembly.RAST.CDS.1073 and bin15_IDBA_re-assembly_contigs.fa_assembly.RAST.CDS.1073_mRNA
   Rhea 19400, 19398; KEGG R04231; MetaNetX MNXR103119

3. (R)-4'-Phosphopantothenate:L-cysteine ligase, EC 6.3.2.51, 6.3.2.5
   ATP + L-Cysteine + 4-phosphopantothenate -> PPi + AMP + 2 H+ + (R)-4'-Phosphopantothenoyl-L-cysteine  (cytosol)
   Genes: bin15_IDBA_re-assembly_contigs.fa_assembly.RAST.CDS.1073 and bin15_IDBA_re-assembly_contigs.fa_assembly.RAST.CDS.1073_mRNA
   Rhea 25157, 25159; KEGG R04230; MetaNetX MNXR103120

4. ATP:pantothenate 4'-phosphotransferase, EC 2.7.1.33
   ATP + N-Pantothenoylcysteine -> ADP + H+ + (R)-4'-Phosphopantothenoyl-L-cysteine  (cytosol)
   Genes: bin15_IDBA_re-assembly_contigs.fa_assembly.RAST.CDS.1172_mRNA and bin15_IDBA_re-assembly_contigs.fa_assembly.RAST.CDS.1172
   KEGG R04391; MetaNetX MNXR95866

5. ATP:pantothenate 4'-phosphotransferase, EC 2.7.1.34, 2.7.1.33
   ATP + Pantetheine -> ADP + H+ + Phosphopantetheine  (cytosol)
   Genes: bin15_IDBA_re-assembly_contigs.fa_assembly.RAST.CDS.1172_mRNA and bin15_IDBA_re-assembly_contigs.fa_assembly.RAST.CDS.1172
   Rhea 22475; KEGG R02971; MetaNetX MNXR138055, MNXR95885

6. ATP:pantetheine-4'-phosphate adenylyltransferase, EC 2.7.7.3
   ATP + Phosphopantetheine -> PPi + Dephospho-CoA  (cytosol)
   Genes: bin15_IDBA_re-assembly_contigs.fa_assembly.RAST.CDS.728_mRNA and bin15_IDBA_re-assembly_contigs.fa_assembly.RAST.CDS.728
   Rhea 19802, 19804; KEGG R03035; MetaNetX MNXR141973, MNXR138056

7. ATP:dephospho-CoA 3'-phosphotransferase, EC 2.7.1.24
   ATP + Dephospho-CoA -> ADP + CoA + H+  (cytosol)
   Genes: bin15_IDBA_re-assembly_contigs.fa_assembly.RAST.CDS.257 and bin15_IDBA_re-assembly_contigs.fa_assembly.RAST.CDS.257_mRNA
   Rhea 18248, 18246; KEGG R00130; MetaNetX MNXR97762

8. 2,3-Dihydroxy-3-methylbutanoate:NADP+ oxidoreductase (isomerizing), EC 1.1.1.86
   NADPH + H+ + ALCTT <-> NADP + 2,3-Dihydroxy-isovalerate  (cytosol)
   Genes: bin15_IDBA_re-assembly_contigs.fa_assembly.RAST.CDS.1170 and bin15_IDBA_re-assembly_contigs.fa_assembly.RAST.CDS.95
   KEGG R03051; MetaNetX MNXR107913

9. 2,3-Dihydroxy-3-methylbutanoate hydro-lyase, EC 4.2.1.9
   2,3-Dihydroxy-isovalerate -> H2O + 3-Methyl-2-oxobutanoate  (cytosol)
   Genes: bin15_IDBA_re-assembly_contigs.fa_assembly.RAST.CDS.96 and bin15_IDBA_re-assembly_contigs.fa_assembly.RAST.CDS.96_mRNA
   Rhea 20939, 24810; KEGG R01209; MetaNetX MNXR106867

10. CoA:apo-[acyl-carrier-protein] pantetheinephosphotransferase, EC 2.7.8.-, 2.7.8.7
   CoA + apo-ACP -> Adenosine 3-5-bisphosphate + ACP  (cytosol)
   Rhea 12071; KEGG R01625; MetaNetX MNXR95403, MNXR107095

Genes: bin15_IDBA_re-assembly_contigs.fa_assembly.RAST.CDS.1073, bin15_IDBA_re-assembly_contigs.fa_assembly.RAST.CDS.1073_mRNA, bin15_IDBA_re-assembly_contigs.fa_assembly.RAST.CDS.96, bin15_IDBA_re-assembly_contigs.fa_assembly.RAST.CDS.96_mRNA, bin15_IDBA_re-assembly_contigs.fa_assembly.RAST.CDS.257, bin15_IDBA_re-assembly_contigs.fa_assembly.RAST.CDS.257_mRNA, bin15_IDBA_re-assembly_contigs.fa_assembly.RAST.CDS.728_mRNA, bin15_IDBA_re-assembly_contigs.fa_assembly.RAST.CDS.728, bin15_IDBA_re-assembly_contigs.fa_assembly.RAST.CDS.1172_mRNA, bin15_IDBA_re-assembly_contigs.fa_assembly.RAST.CDS.1172, bin15_IDBA_re-assembly_contigs.fa_assembly.RAST.CDS.1170, bin15_IDBA_re-assembly_contigs.fa_assembly.RAST.CDS.95

Subsystem: Pantothenate and CoA biosynthesis